One subsystem of blankName (saracardoso/Metabolic_Models), a genome-scale metabolic model of Homo sapiens: 12 reactions and 9 genes.

- ATP + H+ + selenate → adenylylselenate + PPi in the cytosol. MAR07128 (EC 2.7.7.4), encoded by PAPSS1 or PAPSS2.
- adenylylselenate + ATP → 3-phosphoadenylylselenate + ADP + H+ in the cytosol. MAR07129 (EC 2.7.1.25), encoded by PAPSS1 or PAPSS2.
- 3-phosphoadenylylselenate + NADPH → H+ + NADP+ + PAP + selenite in the cytosol. MAR07130, no gene assigned.
- 4 H+ + 3 NADPH + selenite ⇌ 3 H2O + 3 NADP+ + selenide in the cytosol. MAR07131 (EC 1.8.1.9), encoded by TXNRD2 or TXNRD3 or TXNRD1.
- alanine + H+ + pyridoxal-phosphate + selenide ⇌ pyridoxine-phosphate + selenocysteine in the cytosol. MAR07133 (EC 4.4.1.16), encoded by SCLY.
- H+ + SAH + se-methyl-L-selenocysteine ⇌ SAM + selenocysteine in the cytosol. MAR07140 (EC 2.1.1.9), no gene assigned.
- H2O + selenomethionine ⇌ 2-oxobutyrate + H+ + methaneselenol + NH3 in the cytosol. MAR07137 (EC 4.4.1.1), encoded by CTH.
- H2O + se-methyl-L-selenocysteine → H+ + methaneselenol + NH3 + pyruvate in the cytosol. MAR07141 (EC 4.4.1.16), encoded by SCLY.
- D-alanine + H2O + O2 → H+ + H2O2 + NH3 + pyruvate in the peroxisome. MAR07647 (EC 1.4.3.3), encoded by DAO. Closed in the default model.
- D-arginine + H2O + O2 → 5-guanidino-2-oxopentanoate + H+ + H2O2 + NH3 in the peroxisome. MAR08689 (EC 1.4.3.3), encoded by DAO.
- D-ornithine + H2O + O2 → 5-amino-2-oxopentanoic acid + H+ + H2O2 + NH3 in the peroxisome. MAR08690 (EC 1.4.3.3), encoded by DAO.
- H+ + hypotaurine + NADH + O2 → H2O + NAD+ + taurine in the cytosol. MAR13083, encoded by FMO1. PMID 32156684. Closed in the default model.

Subsystem: Metabolism of other amino acids